conversion (BioSystemsUM/merlinv4_paper): Tyrosine, Tryptophan, and Phenylalanine Metabolism
Organism: an organism or community that the file does not name
16 reactions and 10 genes.
The model file names no subsystems; reactions are grouped by the subsystem or pathway that their identifiers have in BiGG, VMH, KEGG or MetaCyc, so a group may be only a fragment of its pathway.

1. 2-Dehydro-3-deoxy-D-arabino-heptonate7-phosphate=>3-Dehydroquinate+Phosphate, EC 4.2.3.4
   2-Dehydro-3-deoxy-D-arabino-heptonate 7-phosphate_C7H10O10P -> 3-Dehydroquinate_C7H9O6 + Phosphate_HO4P  (4)
   Genes: BP3657

2. Shikimate5-phosphate+Phosphoenolpyruvate<=>5-O-(1-Carboxyvinyl)-3-phosphoshikimate+Phosphate, EC 2.5.1.19
   Shikimate 5-phosphate_C7H8O8P + Phosphoenolpyruvate_C3H2O6P <-> 5-O-(1-Carboxyvinyl)-3-phosphoshikimate_C10H9O10P + Phosphate_HO4P  (4)
   Genes: BP0948

3. 5-O-(1-Carboxyvinyl)-3-phosphoshikimate=>Chorismate+Phosphate, EC 4.2.3.5
   5-O-(1-Carboxyvinyl)-3-phosphoshikimate_C10H9O10P -> Chorismate_C10H8O6 + Phosphate_HO4P  (4)
   Genes: BP1462

4. Chorismate+L-Glutamine=>Anthranilate+H++Pyruvate+L-Glutamate, EC 4.1.3.27
   Chorismate_C10H8O6 + L-Glutamine_C5H10N2O3 -> Anthranilate_C7H6NO2 + H+_H + Pyruvate_C3H3O3 + L-Glutamate_C5H8NO4  (4)
   Genes: BP3262

5. Anthranilate+5-Phospho-alpha-D-ribose1-diphosphate=>Diphosphate+N-(5-Phospho-D-ribosyl)anthranilate, EC 2.4.2.18
   Anthranilate_C7H6NO2 + 5-Phospho-alpha-D-ribose 1-diphosphate_C5H8O14P3 -> Diphosphate_HO7P2 + N-(5-Phospho-D-ribosyl)anthranilate_C12H13NO9P  (4)
   Genes: BP3262

6. N-(5-Phospho-D-ribosyl)anthranilate=>1-(2-Carboxyphenylamino)-1-deoxy-D-ribulose5-phosphate, EC 5.3.1.24
   N-(5-Phospho-D-ribosyl)anthranilate_C12H13NO9P -> 1-(2-Carboxyphenylamino)-1-deoxy-D-ribulose 5-phosphate_C12H13NO9P  (4)
   Genes: BP3261

7. H++1-(2-Carboxyphenylamino)-1-deoxy-D-ribulose5-phosphate=>C'-(3-Indolyl)-glycerol3-phosphate+H2OH2O+CO2CO2, EC 4.1.1.48
   H+_H + 1-(2-Carboxyphenylamino)-1-deoxy-D-ribulose 5-phosphate_C12H13NO9P -> C'-(3-Indolyl)-glycerol 3-phosphate_C11H12NO6P + H2O H2O_H2O + CO2 CO2_CO2  (4)
   Genes: BP3261

8. C'-(3-Indolyl)-glycerol3-phosphate+L-Serine=>L-Tryptophan+Glyceraldehyde3-phosphate+H2OH2O, EC 4.2.1.20
   C'-(3-Indolyl)-glycerol 3-phosphate_C11H12NO6P + L-Serine_C3H7NO3 -> L-Tryptophan_C11H12N2O2 + Glyceraldehyde 3-phosphate_C3H5O6P + H2O H2O_H2O  (4)
   Genes: BP3590

9. C'-(3-Indolyl)-glycerol3-phosphate=>Glyceraldehyde3-phosphate+Indole, EC 4.2.1.20, 4.1.2.8
   C'-(3-Indolyl)-glycerol 3-phosphate_C11H12NO6P -> Glyceraldehyde 3-phosphate_C3H5O6P + Indole_C8H7N  (4)
   Genes: BP3590

10. Indole+L-Serine=>L-Tryptophan+H2OH2O, EC 4.2.1.122, 4.2.1.20
   Indole_C8H7N + L-Serine_C3H7NO3 -> L-Tryptophan_C11H12N2O2 + H2O H2O_H2O  (4)
   Genes: BP3590

11. 2-Oxoglutarate+L-Phenylalanine<=>L-Glutamate+Phenylpyruvate, EC 2.6.1.5, 2.6.1.1, 2.6.1.57, 2.6.1.9
   2-Oxoglutarate_C5H4O5 + L-Phenylalanine_C9H11NO2 <-> L-Glutamate_C5H8NO4 + Phenylpyruvate_C9H7O3  (4)
   Genes: BP2858

12. L-Tyrosine+2-Oxoglutarate<=>3-(4-Hydroxyphenyl)pyruvate+L-Glutamate, EC 2.6.1.5, 2.6.1.1, 2.6.1.57, 2.6.1.9
   L-Tyrosine_C9H11NO3 + 2-Oxoglutarate_C5H4O5 <-> 3-(4-Hydroxyphenyl)pyruvate_C9H7O4 + L-Glutamate_C5H8NO4  (4)
   Genes: BP2858

13. H++Prephenate=>H2OH2O+CO2CO2+Phenylpyruvate, EC 4.2.1.51, 4.2.1.91
   H+_H + Prephenate_C10H8O6 -> H2O H2O_H2O + CO2 CO2_CO2 + Phenylpyruvate_C9H7O3  (4)
   Genes: BP0946

14. H++Nicotinamideadeninedinucleotidephosphate-reduced+3-Dehydroshikimate<=>Nicotinamideadeninedinucleotidephosphate+Shikimate, EC 1.1.1.282, 1.1.1.25
   H+_H + Nicotinamide adenine dinucleotide phosphate - reduced_C21H26N7O17P3 + 3-Dehydroshikimate_C7H7O5 <-> Nicotinamide adenine dinucleotide phosphate_C21H25N7O17P3 + Shikimate_C7H9O5  (4)
   Genes: BP3004

15. Shikimate+ATPC10H12N5O13P3=>H++Shikimate5-phosphate+ADPC10H12N5O10P2, EC 2.7.1.71
   Shikimate_C7H9O5 + ATP C10H12N5O13P3_C10H12N5O13P3 -> H+_H + Shikimate 5-phosphate_C7H8O8P + ADP C10H12N5O10P2_C10H12N5O10P2  (4)
   Genes: BP3656

16. Chorismate=>Prephenate, EC 5.4.99.5
   Chorismate_C10H8O6 -> Prephenate_C10H8O6  (4)
   Genes: BP0946